# Cardiolipin Biosynthesis CL(i-13:0/a-25:0/a-15:0/i-19:0) (SMP0056609, PW057527)

Organism: Homo sapiens
Category: Disease

## Summary
Cardiolipin (CL) is an important component of the inner mitochondrial membrane where it constitutes about 20% of the total lipid composition. It is essential for the optimal function of numerous enzymes that are involved in mitochondrial energy metabolism. (Wikipedia) Cardiolipin biosynthesis occurs mainly in the mitochondria, but there also exists an alternative synthesis route for CDP-diacylglycerol that takes place in the endoplasmic reticulum. This second route may supplement this pathway. All membrane-localized enzymes are coloured dark green in the image. First, dihydroxyacetone phosphate (or glycerone phosphate) from glycolysis is used by the cytosolic enzyme glycerol-3-phosphate dehydrogenase [NAD(+)] to synthesize sn-glycerol 3-phosphate. Second, the mitochondrial outer membrane enzyme glycerol-3-phosphate acyltransferase esterifies an acyl-group to the sn-1 position of sn-glycerol 3-phosphate to form 1-acyl-sn-glycerol 3-phosphate (lysophosphatidic acid or LPA). Third, the enzyme 1-acyl-sn-glycerol-3-phosphate acyltransferase converts LPA into phosphatidic acid (PA or 1,2-diacyl-sn-glycerol 3-phosphate) by esterifying an acyl-group to the sn-2 position of the glycerol backbone. PA is then transferred to the inner mitochondrial membrane to continue cardiolipin synthesis. Fourth, magnesium-dependent phosphatidate cytidylyltransferase catalyzes the conversion of PA into CDP-diacylglycerol. Fifth, CDP-diacylglycerol--glycerol-3-phosphate 3-phosphatidyltransferase synthesizes phosphatidylglycerophosphate (PGP). Sixth, phosphatidylglycerophosphatase and protein-tyrosine phosphatase dephosphorylates PGP to form phosphatidylglycerol (PG). Last, cardiolipin synthase catalyzes the synthesis of cardiolipin by transferring a phosphatidyl group from a second CDP-diacylglycerol to PG. It requires a divalent metal cation cofactor. Newly synthesized cardiolipins undergo remodeling, a process carried out by the enzyme tafazzin. A mutated tafazzin gene disrupts this post-synthetic remodeling and causes Barth syndrome (BTHS), an X-linked human disease (PMID: 16973164). BTHS patients seem to lack acyl specificity and consequently, many potential cardiolipin species can exist (PMID: 16226238).

## Proteins
Phosphatidate cytidylyltransferase 2 (CDS2, O95674); Cardiolipin synthase (CRLS1, Q9UJA2); CDP-diacylglycerol--glycerol-3-phosphate 3-phosphatidyltransferase, mitochondrial (PGS1, Q32NB8); Glycerol-3-phosphate acyltransferase 1, mitochondrial (GPAM, Q9HCL2); Glycerol-3-phosphate dehydrogenase [NAD(+)], cytoplasmic (GPD1, P21695); Phosphatidylglycerophosphatase and protein-tyrosine phosphatase 1 (PTPMT1, Q8WUK0); 1-acyl-sn-glycerol-3-phosphate acyltransferase epsilon (AGPAT5, Q9NUQ2)

## Metabolites
Anteisopentacosanoyl-CoA; CDP-DG(a-15:0/i-19:0); CDP-DG(i-13:0/a-25:0); CL(i-13:0/a-25:0/a-15:0/i-19:0); Coenzyme A; Cytidine monophosphate; Cytidine triphosphate; Dihydroxyacetone phosphate; Glycerol 3-phosphate; Hydrogen Ion; Isotridecanoyl-CoA; LPA(i-13:0/0:0); NAD; NADH; PA(i-13:0/a-25:0); PG(i-13:0/a-25:0); PGP(i-13:0/a-25:0); Phosphate; Pyrophosphate; Water

## Reactions
1. NADH + Dihydroxyacetone phosphate + Hydrogen Ion => NAD + Glycerol 3-phosphate; catalysed by Glycerol-3-phosphate dehydrogenase [NAD(+)], cytoplasmic (GPD1)
2. Isotridecanoyl-CoA + Glycerol 3-phosphate => Coenzyme A + LPA(i-13:0/0:0); catalysed by Glycerol-3-phosphate acyltransferase 1, mitochondrial (GPAM)
3. LPA(i-13:0/0:0) + Anteisopentacosanoyl-CoA => Coenzyme A + PA(i-13:0/a-25:0); catalysed by 1-acyl-sn-glycerol-3-phosphate acyltransferase epsilon (AGPAT5)
4. Cytidine triphosphate + PA(i-13:0/a-25:0) => CDP-DG(i-13:0/a-25:0) + Pyrophosphate; catalysed by Phosphatidate cytidylyltransferase 2 (CDS2); EC 2.7.7.41
5. CDP-DG(i-13:0/a-25:0) + Glycerol 3-phosphate => Cytidine monophosphate + PGP(i-13:0/a-25:0); catalysed by CDP-diacylglycerol--glycerol-3-phosphate 3-phosphatidyltransferase, mitochondrial (PGS1); EC 2.7.8.5
6. Water + PGP(i-13:0/a-25:0) => PG(i-13:0/a-25:0) + Phosphate; catalysed by Phosphatidylglycerophosphatase and protein-tyrosine phosphatase 1 (PTPMT1)
7. CDP-DG(a-15:0/i-19:0) + PG(i-13:0/a-25:0) => CL(i-13:0/a-25:0/a-15:0/i-19:0) + Cytidine monophosphate; catalysed by Cardiolipin synthase (CRLS1)

## Linked pathways
Glycolysis via Dihydroxyacetone phosphate

## References
PMID 16678169, PMID 21173190, PMID 22409430, PMID 18238778, PMID 16460752, PMID 24549054, PMID 7772607, PMID 14702039, PMID 17974005